Tetracycline biosynthesis in Selenomonas ruminantium subsp. lactilytica (strain NBRC 103574 / TAM6421)
Subsystem of Path2Models BMID000000140357, a genome-scale metabolic model of Selenomonas ruminantium subsp. lactilytica (strain NBRC 103574 / TAM6421). It holds 1 reaction and 1 gene.
The model assigns no subsystems; reactions are grouped by the KEGG pathway of their KEGG reaction, so a group may be only a fragment of its pathway. Arrows are two-way because the pipeline did not curate directions.

1. Acetyl-CoA:carbon-dioxide ligase (ADP-forming), EC 6.4.1.2
   H(+) + malonyl-CoA(5-) + ADP + phosphate <-> acetyl-CoA(4-) + ATP + bicarbonate  (intracellular)
   Genes: SELR_19120
   KEGG R00742